iSB1139_COBRA (jccvila/Estrelaetal2021_FunctionalAttractors): Sulfur Metabolism
Organism: an organism or community that the file does not name
12 reactions and 15 genes.

1. SsuD2; alkanesulfonate monoxygenase__SsuD; alkanesulfonate monoxygenase (MVRXN_269__MVRXN_270), EC 1.14.14.5
   2-hydroxyethanesulfonate + FADH2 + O2 -> FAD + glycolaldehyde + H2O + sulfite  (cytoplasm)
   Genes: (1_PFLU2057) or (1_PFLU5856)

2. sulfite reductase-(NADPH) (ENZRXN3EM_3450), EC 1.8.1.2
   3 H2O + hydrogen sulfide + 3 NADP+ <-> 3 H+ + 3 NADPH + sulfite  (cytoplasm)
   Genes: 1_PFLU2657

3. phosphoadenosine phosphosulfate reductase (ENZRXN3EM_1393), EC 1.8.4.8
   adenosine-3',5'-bisphosphate + an oxidized thioredoxin + sulfite <-> a reduced thioredoxin + phosphoadenosine-5'-phosphosulfate  (cytoplasm)
   Genes: 1_PFLU4642

4. CysQ; 3'-5'-bisphopshate nucleotidase (MVRXN_273), EC 3.1.3.7
   adenosine-3',5'-bisphosphate + H2O -> AMP + phosphate  (cytoplasm)
   Genes: 1_PFLU0284

5. SsuD2; alkanesulfonate monoxygenase__SsuD; alkanesulfonate monoxygenase (MVRXN_267__MVRXN_268), EC 1.14.14.5
   ethanesulfonate + FADH2 + O2 -> acetaldehyde + FAD + H2O + sulfite  (cytoplasm)
   Genes: (1_PFLU2057) or (1_PFLU5856)

6. FMN reductase (ENZRXN3EM_230), EC 1.5.1.29
   FMN + H+ + NADPH -> FMNH2 + NADP+  (cytoplasm)
   Genes: 1_PFLU5858

7. SsuD2; alkanesulfonate monoxygenase__SsuD; alkanesulfonate monoxygenase (MVRXN_265__MVRXN_266), EC 1.14.14.5
   FADH2 + methanesulfonate + O2 -> FAD + formaldehyde + H2O + sulfite  (cytoplasm)
   Genes: (1_PFLU2057) or (1_PFLU5856)

8. SsuD2; alkanesulfonate monoxygenase__SsuD; alkanesulfonate monoxygenase (MVRXN_271__MVRXN_272), EC 1.14.14.5
   FADH2 + O2 + pentanesulfonate -> FAD + H2O + pentanal + sulfite  (cytoplasm)
   Genes: (1_PFLU2057) or (1_PFLU5856)

9. putative sulfurylase__sulfate adenylyltransferase (ENZRXN3EM_1387__ENZRXN3EM_910), EC 2.7.7.4
   ATP + sulfate -> adenosine 5'-phosphosulfate + diphosphate  (cytoplasm)
   Genes: (1_PFLU4624) or (1_PFLU0761 and 1_PFLU0760)

10. adenylyl-sulfate kinase (ENZRXN3EM_711), EC 2.7.1.25
   adenosine 5'-phosphosulfate + ATP -> ADP + phosphoadenosine-5'-phosphosulfate  (cytoplasm)
   Genes: 1_PFLU2097

11. putative taurine dioxygenase__TauD; taurine catabolism dioxygenase__alpha-ketoglutarate-dependent taurine dioxygenase (ENZRXN3EM_1032__ENZRXN3EM_81__ENZRXN3EM_985), EC 1.14.11.17
   alpha-ketoglutarate + O2 + taurine -> aminoacetaldehyde + CO2 + succinate + sulfite  (cytoplasm)
   Genes: (1_PFLU0203) or (1_PFLU0123) or (1_PFLU0252)

12. thiosulfate sulfurtransferase glpe (ec 2.8.1.1)__thiosulfate sulfurtransferase (ENZRXN3EM_275__ENZRXN3EM_942)
   hydrogen cyanide + thiosulfate -> sulfite + thiocyanate  (cytoplasm)
   Genes: (1_PFLU5581) or (1_PFLU0506)

Genes: 1_PFLU2057, 1_PFLU5856, 1_PFLU2097, 1_PFLU0284, 1_PFLU5858, 1_PFLU2657, 1_PFLU4624, 1_PFLU0761, 1_PFLU0760, 1_PFLU4642, 1_PFLU0203, 1_PFLU0123, 1_PFLU0252, 1_PFLU5581, 1_PFLU0506